Biosynthesis of secondary metabolites - Pseudogemmatithrix spongiicola (part 2 of 2)
KEGG pathway pspc01110
Organism: Pseudogemmatithrix spongiicola (Prokaryotes > Bacteria > Gemmatimonadota > Pseudogemmatithrix)
Genes are placed on KEGG's reference pathway by orthology. The organism may not use every step.
Only part of this genome's gene assignments is listed here.

## Further reactions
* L-Valine <=> 3-Methyl-2-oxobutanoic acid. L-Valine + H2O + NAD+ <=> 3-Methyl-2-oxobutanoic acid + Ammonia + NADH + H+ (R01434, EC 1.4.1.9). Catalysed by leucine dehydrogenase: Strain318_001092.
* L-Isoleucine <=> (S)-3-Methyl-2-oxopentanoic acid. L-Isoleucine + NAD+ + H2O <=> (S)-3-Methyl-2-oxopentanoic acid + Ammonia + NADH + H+ (R02196, EC 1.4.1.9). Catalysed by leucine dehydrogenase: Strain318_001092.
* 2-Oxoglutarate <=> Succinyl-CoA. 2-Oxoglutarate + CoA + NAD+ <=> Succinyl-CoA + CO2 + NADH + H+ (R08549, EC 1.2.1.105). Catalysed by dihydrolipoyl dehydrogenase: lpdA.
* L-Glutamate <=> N-Acetyl-L-glutamate. Acetyl-CoA + L-Glutamate <=> CoA + N-Acetyl-L-glutamate (R00259, EC 2.3.1.1). Catalysed by glutamate N-acetyltransferase / amino-acid N-acetyltransferase: argJ (Strain318_000621).
* N-Acetyl-L-glutamate <=> N-Acetyl-L-glutamate 5-phosphate. ATP + N-Acetyl-L-glutamate <=> ADP + N-Acetyl-L-glutamate 5-phosphate (R02649, EC 2.7.2.8). Catalysed by acetylglutamate kinase: argB (Strain318_000061).
* Uroporphyrinogen I <=> Coproporphyrinogen I. Uroporphyrinogen I <=> Coproporphyrinogen I + 4 CO2 (R04972, EC 4.1.1.37). Catalysed by uroporphyrinogen decarboxylase: hemE.
* Coproporphyrinogen III <=> Coproporphyrin III. Coproporphyrinogen III + 3 Oxygen <=> Coproporphyrin III + 3 Hydrogen peroxide (R04178, EC 1.3.3.15). Catalysed by protoporphyrinogen/coproporphyrinogen III oxidase: hemG.
* Protoporphyrin <=> Magnesium protoporphyrin. ATP + Protoporphyrin + Magnesium cation + H2O <=> ADP + Orthophosphate + Magnesium protoporphyrin + 2 H+ (R03877, EC 6.6.1.1). Catalysed by magnesium chelatase subunit D: Strain318_000175.
* Magnesium protoporphyrin <=> Magnesium protoporphyrin monomethyl ester. S-Adenosyl-L-methionine + Magnesium protoporphyrin <=> S-Adenosyl-L-homocysteine + Magnesium protoporphyrin monomethyl ester (R04237, EC 2.1.1.11). Catalysed by magnesium-protoporphyrin O-methyltransferase: bchM (Strain318_000128).
* Magnesium protoporphyrin monomethyl ester <=> 13(1)-Hydroxy-magnesium-protoporphyrin IX 13-monomethyl ester. Magnesium protoporphyrin monomethyl ester + NADPH + H+ + Oxygen <=> 13(1)-Hydroxy-magnesium-protoporphyrin IX 13-monomethyl ester + NADP+ + H2O (R06265, EC 1.14.13.81). Catalysed by magnesium-protoporphyrin IX monomethyl ester (oxidative) cyclase: acsF (Strain318_000130).
* 13(1)-Hydroxy-magnesium-protoporphyrin IX 13-monomethyl ester <=> 13(1)-Oxo-magnesium-protoporphyrin IX 13-monomethyl ester. 13(1)-Hydroxy-magnesium-protoporphyrin IX 13-monomethyl ester + NADPH + H+ + Oxygen <=> 13(1)-Oxo-magnesium-protoporphyrin IX 13-monomethyl ester + NADP+ + 2 H2O (R06266, EC 1.14.13.81). Catalysed by magnesium-protoporphyrin IX monomethyl ester (oxidative) cyclase: acsF.
* 13(1)-Oxo-magnesium-protoporphyrin IX 13-monomethyl ester <=> Divinylprotochlorophyllide. 13(1)-Oxo-magnesium-protoporphyrin IX 13-monomethyl ester + NADPH + H+ + Oxygen <=> Divinylprotochlorophyllide + NADP+ + 2 H2O (R06267, EC 1.14.13.81). Catalysed by magnesium-protoporphyrin IX monomethyl ester (oxidative) cyclase: acsF.
* Heme O <=> Heme A. Heme O + H2O + 2 Acceptor <=> Heme A + 2 Reduced acceptor (R07412, EC 1.17.99.9). Catalysed by heme a synthase: Strain318_002472.
* 3-Phospho-D-glycerate <=> 3-Phospho-D-glyceroyl phosphate. ATP + 3-Phospho-D-glycerate <=> ADP + 3-Phospho-D-glyceroyl phosphate (R01512, EC 2.7.2.3). Catalysed by phosphoglycerate kinase: Strain318_001529.
* L-Serine <=> Pyruvate. L-Serine <=> Pyruvate + Ammonia (R00220, EC 4.3.1.17). Catalysed by L-serine dehydratase: sdaAB (Strain318_000643), sdaAA (Strain318_000644).
* L-Serine <=> L-Cysteine. L-Serine + Hydrogen sulfide <=> L-Cysteine + H2O (R00891, EC 4.2.1.22). Catalysed by cystathionine beta-synthase: Strain318_002948.
* L-Serine <=> L-Cystathionine. L-Serine + L-Homocysteine <=> L-Cystathionine + H2O (R01290, EC 4.2.1.22). Catalysed by cystathionine beta-synthase: Strain318_002948.
* L-Cystathionine <=> L-Cysteine. L-Cystathionine + H2O <=> L-Cysteine + Ammonia + 2-Oxobutanoate (R01001, EC 4.4.1.1). Catalysed by cystathionine gamma-lyase: Strain318_002010.
* L-Homocysteine <=> L-Methionine. 5-Methyltetrahydrofolate + L-Homocysteine <=> Tetrahydrofolate + L-Methionine (R00946, EC 2.1.1.13). Catalysed by 5-methyltetrahydrofolate--homocysteine methyltransferase: metH (Strain318_000361).
* 2-Oxo-5-methylthiopentanoic acid <=> Homomethionine. 2-Oxo-5-methylthiopentanoic acid + L-Amino acid <=> Homomethionine + 2-Oxo acid (R08622, EC 2.6.1.-). Catalysed by branched-chain amino acid aminotransferase: Strain318_002491.
* D-Glycerate <=> 2-Phospho-D-glycerate. D-Glycerate + ATP <=> 2-Phospho-D-glycerate + ADP (R08572, EC 2.7.1.165). Catalysed by glycerate 2-kinase: Strain318_002432.
* 2-Phospho-D-glycerate <=> Phosphoenolpyruvate. 2-Phospho-D-glycerate <=> Phosphoenolpyruvate + H2O (R00658, EC 4.2.1.11). Catalysed by enolase 1/2/3: eno (Strain318_001099).
* 2-Phospho-D-glycerate <=> 3-Phospho-D-glycerate (R01518, EC 5.4.2.12). Catalysed by 2,3-bisphosphoglycerate-independent phosphoglycerate mutase: gpmI (Strain318_002273).
* Ammonia <=> L-Glutamine. L-Glutamine + H2O <=> L-Glutamate + Ammonia (R00256, EC 3.5.1.2, 6.3.5.5). Catalysed by carbamoyl-phosphate synthase large subunit: carB; carbamoyl-phosphate synthase small subunit: carA; phosphoribosylformylglycinamidine synthase subunit PurQ / glutaminase: purQ (Strain318_001611).
* ATP + Glycerol <=> ADP + sn-Glycerol 3-phosphate (R00847, EC 2.7.1.30). Catalysed by glycerol kinase: glpK (Strain318_000602).
* Links D-Glyceraldehyde and D-Glycerate. D-Glyceraldehyde + NAD+ + H2O <=> D-Glycerate + NADH + H+ (R01752, EC 1.2.1.3). Catalysed by aldehyde dehydrogenase (NAD+): Strain318_001290.
* CDP-diacylglycerol <=> Phosphatidylserine. CDP-diacylglycerol + L-Serine <=> CMP + Phosphatidylserine (R01800, EC 2.7.8.8). Catalysed by CDP-diacylglycerol---serine O-phosphatidyltransferase: pssA (Strain318_001609).
* Phosphatidylserine <=> Phosphatidylethanolamine. Phosphatidylserine <=> Phosphatidylethanolamine + CO2 (R02055, EC 4.1.1.65). Catalysed by phosphatidylserine decarboxylase: asd (Strain318_000223).
* ADP <=> ATP. ATP + NDP <=> ADP + Nucleoside triphosphate (R00331, EC 2.7.4.6). Catalysed by nucleoside-diphosphate kinase: ndk (Strain318_001489).
* N-Acetyl-L-glutamate 5-semialdehyde <=> N-Acetyl-L-glutamate 5-phosphate. N-Acetyl-L-glutamate 5-semialdehyde + Orthophosphate + NADP+ <=> N-Acetyl-L-glutamate 5-phosphate + NADPH + H+ (R03443, EC 1.2.1.38). Catalysed by N-acetyl-gamma-glutamyl-phosphate reductase: argC (Strain318_000060).
* sn-Glycerol 3-phosphate <=> 1-Acyl-sn-glycerol 3-phosphate. Acyl phosphate + sn-Glycerol 3-phosphate <=> 1-Acyl-sn-glycerol 3-phosphate + Orthophosphate (R12241, EC 2.3.1.275). Catalysed by acyl phosphate:glycerol-3-phosphate acyltransferase: plsY (Strain318_001442).
* D-Ribulose 5-phosphate <=> D-Xylulose 5-phosphate (R01529, EC 5.1.3.1). Catalysed by ribulose-phosphate 3-epimerase: rpe (Strain318_000418).
* 2-Polyprenyl-6-methoxy-1,4-benzoquinone <=> 2-Polyprenyl-3-methyl-6-methoxy-1,4-benzoquinone. 2-Polyprenyl-6-methoxy-1,4-benzoquinone + S-Adenosyl-L-methionine <=> 2-Polyprenyl-3-methyl-6-methoxy-1,4-benzoquinone + S-Adenosyl-L-homocysteine (R08774). Catalysed by demethylmenaquinone methyltransferase / 2-methoxy-6-polyprenyl-1,4-benzoquinol methylase: ubiE.
* D-Fructose 6-phosphate <=> D-Fructose 1,6-bisphosphate. ATP + D-Fructose 6-phosphate <=> ADP + D-Fructose 1,6-bisphosphate (R00756, EC 2.7.1.11). Catalysed by ATP-dependent phosphofructokinase / diphosphate-dependent phosphofructokinase: Strain318_002636.
* D-Glyceraldehyde 3-phosphate <=> Glycerone phosphate (R01015, EC 5.3.1.1). Catalysed by triosephosphate isomerase (TIM): tpiA (Strain318_001528).
* D-Glyceraldehyde 3-phosphate <=> 3-Phospho-D-glyceroyl phosphate. D-Glyceraldehyde 3-phosphate + Orthophosphate + NAD+ <=> 3-Phospho-D-glyceroyl phosphate + NADH + H+ (R01061, EC 1.2.1.12). Catalysed by glyceraldehyde 3-phosphate dehydrogenase (phosphorylating): gap (Strain318_001530).
* D-Glyceraldehyde 3-phosphate + D-Fructose 6-phosphate <=> D-Erythrose 4-phosphate + D-Xylulose 5-phosphate. D-Fructose 6-phosphate + D-Glyceraldehyde 3-phosphate <=> D-Erythrose 4-phosphate + D-Xylulose 5-phosphate (R01067, EC 2.2.1.1). Catalysed by transketolase: tkt (Strain318_002929).
* D-Glyceraldehyde 3-phosphate + Sedoheptulose 7-phosphate <=> D-Xylulose 5-phosphate + D-Ribose 5-phosphate. Sedoheptulose 7-phosphate + D-Glyceraldehyde 3-phosphate <=> D-Ribose 5-phosphate + D-Xylulose 5-phosphate (R01641, EC 2.2.1.1). Catalysed by transketolase: tkt.
* D-Ribose 5-phosphate <=> D-Ribulose 5-phosphate (R01056, EC 5.3.1.6). Catalysed by ribose 5-phosphate isomerase B: rpiB (Strain318_001093).
* D-Fructose 6-phosphate <=> D-Fructose 1,6-bisphosphate. D-Fructose 1,6-bisphosphate + H2O <=> D-Fructose 6-phosphate + Orthophosphate (R00762, EC 3.1.3.11). Catalysed by fructose-1,6-bisphosphatase I: fbp (Strain318_001306).
* D-Fructose 6-phosphate <=> D-Fructose 1,6-bisphosphate. Diphosphate + D-Fructose 6-phosphate <=> Orthophosphate + D-Fructose 1,6-bisphosphate (R00764, EC 2.7.1.90). Catalysed by ATP-dependent phosphofructokinase / diphosphate-dependent phosphofructokinase: Strain318_002636.
* 2-Oxoadipate <=> Glutaryl-CoA. 2-Oxoadipate + CoA + NAD+ <=> Glutaryl-CoA + CO2 + NADH + H+ (R01933, EC 1.2.1.-). Catalysed by dihydrolipoyl dehydrogenase: lpdA.
* Indole <=> L-Tryptophan. L-Serine + Indole <=> L-Tryptophan + H2O (R00674, EC 4.2.1.20). Catalysed by tryptophan synthase alpha chain: trpA.
* L-Arginine <=> Urea + L-Ornithine. L-Arginine + H2O <=> L-Ornithine + Urea (R00551, EC 3.5.3.1). Catalysed by arginase: rocF (Strain318_002567).
* L-Arginine <=> Agmatine. L-Arginine <=> Agmatine + CO2 (R00566, EC 4.1.1.19). Catalysed by arginine decarboxylase: speA (Strain318_001896).
* Isocitrate <=> Oxalosuccinate. Isocitrate + NADP+ <=> Oxalosuccinate + NADPH + H+ (R01899, EC 1.1.1.42). Catalysed by isocitrate dehydrogenase: icd (Strain318_001545).
* Oxalosuccinate <=> 2-Oxoglutarate. Oxalosuccinate <=> 2-Oxoglutarate + CO2 (R00268, EC 1.1.1.42). Catalysed by isocitrate dehydrogenase: icd.
* (S)-Malate <=> Fumarate. (S)-Malate <=> Fumarate + H2O (R01082, EC 4.2.1.2). Catalysed by fumarate hydratase, class I: Strain318_000076.
* D-Glucose 1-phosphate <=> alpha-D-Glucose 6-phosphate (R00959, EC 5.4.2.2). Catalysed by phosphomannomutase / phosphoglucomutase: Strain318_001493.
* alpha-D-Glucose 6-phosphate <=> beta-D-Glucose 6-phosphate (R02739, EC 5.3.1.9). Catalysed by glucose-6-phosphate isomerase: Strain318_000879.
* alpha-D-Glucose 6-phosphate <=> beta-D-Fructose 6-phosphate (R02740, EC 5.3.1.9). Catalysed by glucose-6-phosphate isomerase: Strain318_000879.
* alpha-D-Glucose 6-phosphate <=> D-Fructose 6-phosphate (R13199, EC 5.3.1.9). Catalysed by glucose-6-phosphate isomerase: Strain318_000879.
* D-Glucose 1-phosphate <=> D-Glucose 6-phosphate (R08639, EC 5.4.2.2). Catalysed by phosphomannomutase / phosphoglucomutase: Strain318_001493.
* D-Glucose 6-phosphate <=> D-Glucose. ATP + D-Glucose <=> ADP + D-Glucose 6-phosphate (R00299, EC 2.7.1.2). Catalysed by glucokinase: Strain318_002005.
* D-Glucose 6-phosphate <=> D-Fructose 6-phosphate (R00771, EC 5.3.1.9). Catalysed by glucose-6-phosphate isomerase: Strain318_000879.
* Succinate <=> Succinyl-CoA. ATP + Succinate + CoA <=> ADP + Orthophosphate + Succinyl-CoA (R00405, EC 6.2.1.5). Catalysed by succinyl-CoA synthetase alpha subunit: sucD (Strain318_001490); succinyl-CoA synthetase beta subunit: sucC (Strain318_001491).
* Succinate <=> Fumarate. Quinone + Succinate <=> Hydroquinone + Fumarate (R02164, EC 1.3.5.1). Catalysed by succinate dehydrogenase flavoprotein subunit: Strain318_001519.
* Fe-coproporphyrin III <=> Coproporphyrin III. Fe-coproporphyrin III + 2 H+ <=> Coproporphyrin III + Fe2+ (R11329, EC 4.99.1.9). Catalysed by protoporphyrin/coproporphyrin ferrochelatase: hemH.
* Aminofructose 6-phosphate <=> Iminoerythrose 4-phosphate. Aminofructose 6-phosphate + D-Ribose 5-phosphate <=> Iminoerythrose 4-phosphate + Sedoheptulose 7-phosphate (R06590, EC 2.2.1.1). Catalysed by transketolase: tkt.
* AMP <=> ADP. ATP + AMP <=> 2 ADP (R00127, EC 2.7.4.3). Catalysed by adenylate kinase: Strain318_000735.
* IMP <=> 1-(5'-Phosphoribosyl)-5-formamido-4-imidazolecarboxamide. IMP + H2O <=> 1-(5'-Phosphoribosyl)-5-formamido-4-imidazolecarboxamide (R01127, EC 3.5.4.10). Catalysed by phosphoribosylaminoimidazolecarboxamide formyltransferase / IMP cyclohydrolase: purH (Strain318_001080).
* IMP <=> Xanthosine 5'-phosphate. IMP + NAD+ + H2O <=> Xanthosine 5'-phosphate + NADH + H+ (R01130, EC 1.1.1.205). Catalysed by IMP dehydrogenase: guaB (Strain318_002269).
* Xanthosine 5'-phosphate <=> Xanthine. Xanthosine 5'-phosphate + Diphosphate <=> Xanthine + 5-Phospho-alpha-D-ribose 1-diphosphate (R02142, EC 2.4.2.8). Catalysed by hypoxanthine phosphoribosyltransferase: hpt (Strain318_001238).
* Xanthosine 5'-phosphate <=> Xanthosine. Xanthosine 5'-phosphate + H2O <=> Xanthosine + Orthophosphate (R02719, EC 3.1.3.5). Catalysed by 5'/3'-nucleotidase: surE (Strain318_001445); 2',3'-cyclic-nucleotide 2'-phosphodiesterase / 3'-nucleotidase / 5'-nucleotidase: Strain318_002070.
* N-Acetylornithine <=> L-Ornithine. N-Acetylornithine + H2O <=> Acetate + L-Ornithine (R00669, EC 3.5.1.16). Catalysed by acetylornithine deacetylase: Strain318_001677.
* 5-Phosphoribosylamine <=> 5-Phospho-alpha-D-ribose 1-diphosphate. 5-Phosphoribosylamine + Diphosphate + L-Glutamate <=> L-Glutamine + 5-Phospho-alpha-D-ribose 1-diphosphate + H2O (R01072, EC 2.4.2.14). Catalysed by amidophosphoribosyltransferase: purF (Strain318_001614).
* L-Leucine <=> 4-Methyl-2-oxopentanoate. L-Leucine + H2O + NAD+ <=> 4-Methyl-2-oxopentanoate + Ammonia + NADH + H+ (R01088, EC 1.4.1.9). Catalysed by leucine dehydrogenase: Strain318_001092.
* L-Leucine <=> 4-Methyl-2-oxopentanoate. L-Leucine + 2-Oxoglutarate <=> 4-Methyl-2-oxopentanoate + L-Glutamate (R01090, EC 2.6.1.42). Catalysed by branched-chain amino acid aminotransferase: Strain318_002491.
* beta-D-Glucose <=> beta-D-Glucose 6-phosphate. ATP + beta-D-Glucose <=> ADP + beta-D-Glucose 6-phosphate (R01600, EC 2.7.1.2). Catalysed by glucokinase: Strain318_002005.
* Apo-[acyl-carrier protein] <=> Acyl-carrier protein. CoA + Apo-[acyl-carrier protein] <=> Adenosine 3',5'-bisphosphate + Acyl-carrier protein (R01625, EC 2.7.8.7). Catalysed by holo-[acyl-carrier protein] synthase: acpS (Strain318_000414).
* alpha-D-Glucose <=> alpha-D-Glucose 6-phosphate. ATP + alpha-D-Glucose <=> ADP + alpha-D-Glucose 6-phosphate (R01786, EC 2.7.1.2). Catalysed by glucokinase: Strain318_002005.
* (S)-3-Hydroxybutanoyl-CoA <=> Acetoacetyl-CoA. (S)-3-Hydroxybutanoyl-CoA + NAD+ <=> Acetoacetyl-CoA + NADH + H+ (R01975, EC 1.1.1.35). Catalysed by 3-hydroxyacyl-CoA dehydrogenase / enoyl-CoA hydratase / 3-hydroxybutyryl-CoA epimerase: fadJ (Strain318_002678).
* (S)-3-Hydroxybutanoyl-CoA <=> Crotonoyl-CoA. (S)-3-Hydroxybutanoyl-CoA <=> Crotonoyl-CoA + H2O (R03026, EC 4.2.1.17). Catalysed by 3-hydroxyacyl-CoA dehydrogenase / enoyl-CoA hydratase / 3-hydroxybutyryl-CoA epimerase: fadJ.
* 5-Phosphoribosylamine <=> 5'-Phosphoribosylglycinamide. ATP + 5-Phosphoribosylamine + Glycine <=> ADP + Orthophosphate + 5'-Phosphoribosylglycinamide (R04144, EC 6.3.4.13). Catalysed by phosphoribosylamine---glycine ligase: purD (Strain318_002245).
* 5'-Phosphoribosyl-N-formylglycinamide <=> 2-(Formamido)-N1-(5'-phosphoribosyl)acetamidine. ATP + 5'-Phosphoribosyl-N-formylglycinamide + L-Glutamine + H2O <=> ADP + Orthophosphate + 2-(Formamido)-N1-(5'-phosphoribosyl)acetamidine + L-Glutamate (R04463, EC 6.3.5.3). Catalysed by phosphoribosylformylglycinamidine synthase subunit PurS: purS (Strain318_001610); phosphoribosylformylglycinamidine synthase subunit PurQ / glutaminase: purQ; phosphoribosylformylglycinamidine synthase subunit PurL: purL (Strain318_001613).
* 2-(Formamido)-N1-(5'-phosphoribosyl)acetamidine <=> Aminoimidazole ribotide. ATP + 2-(Formamido)-N1-(5'-phosphoribosyl)acetamidine <=> ADP + Orthophosphate + Aminoimidazole ribotide (R04208, EC 6.3.3.1). Catalysed by phosphoribosylformylglycinamidine cyclo-ligase: purM (Strain318_001313).
* Aminoimidazole ribotide <=> 5-Carboxyamino-1-(5-phospho-D-ribosyl)imidazole. ATP + Aminoimidazole ribotide + HCO3- <=> ADP + Orthophosphate + 5-Carboxyamino-1-(5-phospho-D-ribosyl)imidazole (R07404, EC 6.3.4.18). Catalysed by 5-(carboxyamino)imidazole ribonucleotide synthase: purK (Strain318_002036).
* 5-Carboxyamino-1-(5-phospho-D-ribosyl)imidazole <=> 1-(5-Phospho-D-ribosyl)-5-amino-4-imidazolecarboxylate (R07405, EC 5.4.99.18). Catalysed by 5-(carboxyamino)imidazole ribonucleotide mutase: purE (Strain318_002035).
* 1-(5'-Phosphoribosyl)-5-amino-4-(N-succinocarboxamide)-imidazole <=> 1-(5'-Phosphoribosyl)-5-amino-4-imidazolecarboxamide. 1-(5'-Phosphoribosyl)-5-amino-4-(N-succinocarboxamide)-imidazole <=> Fumarate + 1-(5'-Phosphoribosyl)-5-amino-4-imidazolecarboxamide (R04559, EC 4.3.2.2). Catalysed by adenylosuccinate lyase: purB (Strain318_001607).
* 1-(5'-Phosphoribosyl)-5-amino-4-imidazolecarboxamide <=> 1-(5'-Phosphoribosyl)-5-formamido-4-imidazolecarboxamide. 10-Formyltetrahydrofolate + 1-(5'-Phosphoribosyl)-5-amino-4-imidazolecarboxamide <=> Tetrahydrofolate + 1-(5'-Phosphoribosyl)-5-formamido-4-imidazolecarboxamide (R04560, EC 2.1.2.3). Catalysed by phosphoribosylaminoimidazolecarboxamide formyltransferase / IMP cyclohydrolase: purH.
* (2S,3S)-3-Hydroxy-2-methylbutanoyl-CoA <=> 2-Methylacetoacetyl-CoA. (2S,3S)-3-Hydroxy-2-methylbutanoyl-CoA + NAD+ <=> 2-Methylacetoacetyl-CoA + NADH + H+ (R04203, EC 1.1.1.35). Catalysed by 3-hydroxyacyl-CoA dehydrogenase / enoyl-CoA hydratase / 3-hydroxybutyryl-CoA epimerase: fadJ.
* (2S,3S)-3-Hydroxy-2-methylbutanoyl-CoA <=> 2-Methylbut-2-enoyl-CoA. (2S,3S)-3-Hydroxy-2-methylbutanoyl-CoA <=> 2-Methylbut-2-enoyl-CoA + H2O (R04204, EC 4.2.1.17). Catalysed by 3-hydroxyacyl-CoA dehydrogenase / enoyl-CoA hydratase / 3-hydroxybutyryl-CoA epimerase: fadJ.
* 2-Octaprenyl-6-methoxy-1,4-benzoquinone <=> 2-Octaprenyl-3-methyl-6-methoxy-1,4-benzoquinone. 2-Octaprenyl-6-methoxy-1,4-benzoquinone + S-Adenosyl-L-methionine <=> 2-Octaprenyl-3-methyl-6-methoxy-1,4-benzoquinone + S-Adenosyl-L-homocysteine (R04990). Catalysed by demethylmenaquinone methyltransferase / 2-methoxy-6-polyprenyl-1,4-benzoquinol methylase: ubiE.
* Protochlorophyllide <=> Divinylprotochlorophyllide. Divinylprotochlorophyllide + 2 H+ <=> Protochlorophyllide (R06271). Catalysed by divinyl protochlorophyllide a 8-vinyl-reductase: bchJ (Strain318_000843).
* Chlorophyllide <=> Protochlorophyllide. Chlorophyllide + Oxidized ferredoxin + 2 ADP + 2 Orthophosphate <=> Protochlorophyllide + Reduced ferredoxin + 2 ATP + 2 H2O (R06282, EC 1.3.7.7). Catalysed by light-independent protochlorophyllide reductase subunit L: bchL (Strain318_000127); light-independent protochlorophyllide reductase subunit N: Strain318_000124; light-independent protochlorophyllide reductase subunit B: bchB (Strain318_000125).
* Chlorophyllide <=> Chlorophyll a. Chlorophyllide + Phytyl diphosphate <=> Chlorophyll a + Diphosphate (R06284, EC 2.5.1.62). Catalysed by chlorophyll/bacteriochlorophyll a synthase: chlG (Strain318_000120).
* Chlorophyllide b <=> Chlorophyll b. Chlorophyllide b + Phytyl diphosphate <=> Chlorophyll b + Diphosphate (R09067, EC 2.5.1.62). Catalysed by chlorophyll/bacteriochlorophyll a synthase: chlG.
* Chlorophyllide <=> 3-Vinylbacteriochlorophyllide a. Chlorophyllide + 2 Reduced ferredoxin + ATP + H2O + 2 H+ <=> 3-Vinylbacteriochlorophyllide a + 2 Oxidized ferredoxin + ADP + Orthophosphate (R09053, EC 1.3.7.15). Catalysed by 3,8-divinyl chlorophyllide a/chlorophyllide a reductase subunit Y: bchY (Strain318_000180); 3,8-divinyl chlorophyllide a/chlorophyllide a reductase subunit Z: bchZ (Strain318_000181).
* 3-Vinylbacteriochlorophyllide a <=> 3-Hydroxyethylbacteriochlorophyllide a. 3-Vinylbacteriochlorophyllide a + H2O <=> 3-Hydroxyethylbacteriochlorophyllide a (R09054, EC 4.2.1.165). Catalysed by 3-vinyl bacteriochlorophyllide hydratase: bchF (Strain318_000123).
* 3-Hydroxyethylbacteriochlorophyllide a <=> Bacteriochlorophyllide a. 3-Hydroxyethylbacteriochlorophyllide a + NAD+ <=> Bacteriochlorophyllide a + NADH + H+ (R09055, EC 1.1.1.396). Catalysed by bacteriochlorophyllide a dehydrogenase: bchC (Strain318_000178).
* Bacteriochlorophyllide a <=> Geranylgeranyl bacteriochlorophyllide a. Geranylgeranyl diphosphate + Bacteriochlorophyllide a <=> Geranylgeranyl bacteriochlorophyllide a + Diphosphate (R11514, EC 2.5.1.133). Catalysed by chlorophyll/bacteriochlorophyll a synthase: chlG.
* Chlorophyllide <=> 3-Hydroxyethylchlorophyllide a. Chlorophyllide + H2O <=> 3-Hydroxyethylchlorophyllide a (R09059, EC 4.2.1.165). Catalysed by 3-vinyl bacteriochlorophyllide hydratase: bchF.
* 3-Hydroxyethylchlorophyllide a <=> 3-Hydroxyethylbacteriochlorophyllide a. 3-Hydroxyethylchlorophyllide a + 2 Reduced ferredoxin + ATP + H2O + 2 H+ <=> 3-Hydroxyethylbacteriochlorophyllide a + 2 Oxidized ferredoxin + ADP + Orthophosphate (R09060, EC 1.3.7.15). Catalysed by 3,8-divinyl chlorophyllide a/chlorophyllide a reductase subunit Y: bchY; 3,8-divinyl chlorophyllide a/chlorophyllide a reductase subunit Z: bchZ.
* Enzyme N6-(dihydrolipoyl)lysine + NAD+ <=> Enzyme N6-(lipoyl)lysine + NADH + H+ (R07618, EC 1.8.1.4). Catalysed by dihydrolipoyl dehydrogenase: lpdA.

## Other genes on the map
* ppdK (Strain318_001615): pyruvate, orthophosphate dikinase [K01006; EC 2.7.9.1]
* plsX (Strain318_001486): phosphate acyltransferase [K03621; EC 2.3.1.274]

## Modules complete in this genome
* Lysine biosynthesis, DAP aminotransferase pathway, aspartate => lysine (M00527)
* Shikimate pathway, phosphoenolpyruvate + erythrose-4P => chorismate (M00022)
* Tryptophan biosynthesis, chorismate => tryptophan (M00023)
* Histidine biosynthesis, PRPP => histidine (M00026)
* Heme biosynthesis, plants and bacteria, glutamate => heme (M00121)
* dTDP-L-Rha biosynthesis, Glc-1P => dTDP-L-Rha (M00793)
